Folate biosynthesis in an organism or community that the file does not name
Subsystem of iCyj826 (Fxe/biomodels), a genome-scale metabolic model of an organism or community that the file does not name. It holds 16 reactions and 13 genes.
The model file names no subsystems; reactions are grouped by the subsystem or pathway that their identifiers have in BiGG, VMH, KEGG or MetaCyc, so a group may be only a fragment of its pathway.

- 7,8-Dihydroneopterin 3'-triphosphate -> H+ + Triphosphate + 6-Pyruvoyltetrahydropterin in the cytosol. 2-Amino-4-hydroxy-6-(erythro-1,2,3-trihydroxypropyl) (EC 4.2.3.12), encoded by Cyan7822_4179 or Cyan7822_1992.
- H+ + NADPH + 6-Pyruvoyltetrahydropterin -> NADP + 6-Lactoyl-5,6,7,8-tetrahydropterin in the cytosol. 6-Lactoyl-5,6,7,8-tetrahydropterin:NADP+ 2'-oxidoreductase (EC 1.1.1.153), encoded by Cyan7822_5590.
- NADP + Tetrahydrobiopterin <-> H+ + NADPH + 6-Lactoyl-5,6,7,8-tetrahydropterin in the cytosol. Tetrahydrobiopterin:NADP+ oxidoreductase (EC 1.1.1.153), encoded by Cyan7822_5590.
- 3 H2O + 7,8-Dihydroneopterin 3'-triphosphate -> 2 H+ + 3 Phosphate + Dihydroneopterin in the cytosol. 2-Amino-4-hydroxy-6-(erythro-1,2,3-trihydroxypropyl) (EC 3.1.3.1), encoded by Cyan7822_5952.
- Dihydroneopterin -> 6-hydroxymethyl dihydropterin + Glycolaldehyde in the cytosol. 2-Amino-4-hydroxy-6-(D-erythro-1,2,3-trihydroxypropyl)-7,8- (EC 4.1.2.25), encoded by Cyan7822_2863.
- ABEE + 6-hydroxymethyl dihydropterin -> H2O + Dihydropteroate in the cytosol. 2-Amino-4-hydroxy-6-hydroxymethyl-7,8-dihydropteridine:4- (EC 2.5.1.15), encoded by Cyan7822_1609.
- L-Glutamate + ATP + Dihydropteroate -> H+ + ADP + Phosphate + Dihydrofolate in the cytosol. 7,8-dihydropteroate:L-glutamate ligase (ADP-forming) (EC 6.3.2.12), encoded by Cyan7822_2334.
- ATP + 6-hydroxymethyl dihydropterin -> AMP + 2-Amino-4-hydroxy-6-hydroxymethyl-7-8-dihydropteridinediphosphate in the cytosol. ATP:2-amino-4-hydroxy-6-hydroxymethyl-7,8-dihydropteridine (EC 2.7.6.3), encoded by Cyan7822_1542.
- ABEE + 2-Amino-4-hydroxy-6-hydroxymethyl-7-8-dihydropteridinediphosphate -> PPi + Dihydropteroate in the cytosol. 2-Amino-4-hydroxy-6-hydroxymethyl-7,8-dihydropteridine- (EC 2.5.1.15), encoded by Cyan7822_1609.
- L-Glutamine + Chorismate -> L-Glutamate + ADC in the cytosol. chorismate:L-glutamine aminotransferase (EC 2.6.1.85), encoded by Cyan7822_5560 and Cyan7822_4276.
- L-Glutamate + ATP + Tetrahydrofolate -> H+ + ADP + Phosphate + THF-L-glutamate in the cytosol. Tetrahydrofolate:L-glutamate gamma-ligase (ADP-forming) (EC 6.3.2.17), encoded by Cyan7822_2334.
- ADC -> Pyruvate + H+ + ABEE in the cytosol. 4-amino-4-deoxychorismate pyruvate-lyase (EC 4.1.3.38), encoded by Cyan7822_5011.
- H2O + 7,8-Dihydroneopterin 3'-triphosphate -> PPi + Dihydroneopterin phosphate in the cytosol. Dihydroneopterin triphosphate pyrophosphatase (EC 3.6.1.-), encoded by Cyan7822_3747.
- H2O + Dihydroneopterin phosphate -> H+ + Phosphate + Dihydroneopterin in the cytosol. Dihydroneopterin monophosphate dephosphorylase (EC 3.6.1.-), encoded by Cyan7822_3747.
- H+ + NADPH + Dihydrobiopterin -> NADP + Tetrahydrobiopterin in the cytosol. NADPH:6,7-dihydropteridine oxidoreductase (EC 1.5.1.34), encoded by Cyan7822_2825.
- NADH + H+ + Dihydrobiopterin -> NAD + Tetrahydrobiopterin in the cytosol. NADH:6,7-dihydropteridine oxidoreductase (EC 1.5.1.34), encoded by Cyan7822_2825.

Genes: Cyan7822_2334, Cyan7822_1609, Cyan7822_1542, Cyan7822_2863, Cyan7822_4179, Cyan7822_1992, Cyan7822_5952, Cyan7822_5011, Cyan7822_5560, Cyan7822_4276, Cyan7822_3747, Cyan7822_2825, Cyan7822_5590